AGORA2 Staphylococcus aureus subsp aureus COL: Glutamate metabolism
Organism: Staphylococcus aureus subsp aureus COL
7 reactions and 8 genes.

- 1-Pyrroline-5-carboxylate + 2 H2O + NAD+ → L-glutamate + H+ + NADH in the cytosol. 1-pyrroline-5-carboxylate dehydrogenase (EC 1.5.1.12), encoded by SACOL_RS13460. MetaNetX MNXR69619.
- ATP + L-glutamate + Ammonium → ADP + L-glutamine + H+ + phosphate in the cytosol. Glutamine Synthetase (EC 6.3.1.2), encoded by 93062.4.1419_18.peg. Rhea 16172; KEGG R00253; MetaNetX MNXR100024.
- 2 L-glutamate + NADP+ ⇌ 2-Oxoglutarate + L-glutamine + H+ + NADPH in the cytosol. L-Glutamate:NADP+ oxidoreductase (transaminating) (EC 1.4.1.13), encoded by SACOL_RS02600 and SACOL_RS02595. MetaNetX MNXR31609.
- 2-Oxoglutarate + D-alanine ⇌ D-Glutamate + Pyruvate in the cytosol. D-alanine transaminase (EC 2.6.1.21), encoded by SACOL_RS09225. MetaNetX MNXR629.
- D-Glutamate ⇌ L-glutamate in the cytosol. glutamate racemase (EC 5.1.1.3), encoded by 93062.4.1528.peg. MetaNetX MNXR31606.
- 2-Oxoglutarate + L-glutamine + H+ + NADH → 2 L-glutamate + NAD+ in the cytosol. glutamate synthase (NADH2) (EC 1.4.1.13), encoded by 93062.4.969_1.peg or 93062.4.970_2.peg. MetaNetX MNXR31608.
- L-Glutamate 5-semialdehyde + H2O + NAD+ → L-glutamate + 2 H+ + NADH in the cytosol. 1-pyrroline-5-carboxylate dehydrogenase (EC 1.5.1.12), encoded by SACOL_RS13460. MetaNetX MNXR32297.